One subsystem of GCA_000297775.1 (dienerlab/2026_strain_course), a genome-scale metabolic model of an organism or community that the file does not name: 5 reactions and 1 gene.

1. alpha-D-Glucose 1-phosphate 1,6-phosphomutase, EC 5.4.2.2
   Glucose-1-phosphate <=> D-glucose-6-phosphate  (cytosol)
   Genes: JH815514_1_109

2. D-Ribose 1,5-phosphomutase, EC 5.4.2.2
   Ribose 1-phosphate <=> ribose-5-phosphate  (cytosol)
   Genes: JH815514_1_109

3. alpha-D-Hexose 1-phosphate 1,6-phosphomutase, EC 5.4.2.2
   alpha-D-Hexose 1-phosphate <=> alpha-D-Hexose 6-phosphate  (cytosol)
   Genes: JH815514_1_109

4. alpha-D-glucose 1,6-phosphomutase, EC 5.4.2.2
   Glucose-1-phosphate <=> beta-D-Glucose 6-phosphate  (cytosol)
   Genes: JH815514_1_109

5. D-Ribose 1,5-phosphomutase, EC 5.4.2.2
   Ribose 1-phosphate <=> alpha-D-Ribose 5-phosphate  (cytosol)
   Genes: JH815514_1_109

Subsystem: CDP-6-deoxy-D-gulose biosynthesis